v4.1.2 (Halion1/dFBA-Y.lipo): Ubiquinone and other terpenoid-quinone biosynthesis
Organism: Yarrowia lipolytica
10 reactions and 11 genes.

- 2-hexaprenyl-6-methoxyphenol + oxygen → 2-hexaprenyl-6-methoxy-1,4-benzoquinone + H2O in the mitochondrion. 2-hexaprenyl-6-methoxyphenol monooxygenase (EC 1.14.13.-, 2.1.1.114, 2.1.1.201, 2.1.1.64, 2.7.-.-), encoded by YALI0F27247g and YALI0B15664g and YALI0A09042g and YALI0F27313g and YALI0C18205g and YALI0B15884g and YALI0E15224g. PMID 15792955. Reaction included due to orthology and bidirectional BLAST with S. cerevisiae gene, added by getModelFromHomology, manual curated grRules
- 2-hexaprenyl-6-methoxy-1,4-benzoquinone + S-adenosyl-L-methionine → 2-hexaprenyl-6-methoxy-3-methyl-1,4-benzoquinone + H+ + S-adenosyl-L-homocysteine in the mitochondrion. 2-hexaprenyl-6-methoxy-1,4-benzoquinone methyltransferase (EC 1.14.13.-, 2.1.1.114, 2.1.1.201, 2.1.1.64, 2.7.-.-), encoded by YALI0F27247g and YALI0B15664g and YALI0A09042g and YALI0F27313g and YALI0C18205g and YALI0B15884g and YALI0E15224g. PMID 15792955. Reaction included due to orthology and bidirectional BLAST with S. cerevisiae gene, added by getModelFromHomology, manual curated grRules
- 2-hexaprenyl-6-methoxy-3-methyl-1,4-benzoquinone + H+ + NADH + oxygen → 2-hexaprenyl-5-hydroxy-6-methoxy-3-methyl-1,4-benzoquinone + H2O + NAD in the mitochondrion. quinone oxidoreductase (EC 1.14.13.-, 2.1.1.114, 2.1.1.201, 2.1.1.64, 2.7.-.-), encoded by YALI0F27247g and YALI0B15664g and YALI0A09042g and YALI0F27313g and YALI0C18205g and YALI0B15884g and YALI0E15224g. Reaction included due to orthology and bidirectional BLAST with S. cerevisiae gene, added by getModelFromHomology, manual curated grRules
- 2-hexaprenyl-5-hydroxy-6-methoxy-3-methyl-1,4-benzoquinone + H+ + S-adenosyl-L-methionine → S-adenosyl-L-homocysteine + ubiquinol-6 in the mitochondrion. hexaprenyldihydroxybenzoate methyltransferase (EC 1.14.13.-, 2.1.1.114, 2.1.1.201, 2.1.1.64, 2.7.-.-), encoded by YALI0F27247g and YALI0B15664g and YALI0A09042g and YALI0F27313g and YALI0C18205g and YALI0B15884g and YALI0E15224g. Reaction included due to orthology and bidirectional BLAST with S. cerevisiae gene, added by getModelFromHomology, manual curated grRules
- 4-hydroxybenzoate + hexaprenyl diphosphate → 3-hexaprenyl-4-hydroxybenzoic acid + diphosphate in the mitochondrion. hydroxybenzoate octaprenyltransferase (EC 2.5.1.39), encoded by YALI0F05610g. Reaction included due to orthology and bidirectional BLAST with S. cerevisiae gene, added by getModelFromHomology
- 3-hexaprenyl-4,5-dihydroxybenzoic acid + S-adenosyl-L-methionine → 3-hexaprenyl-4-hydroxy-5-methoxybenzoic acid + H+ + S-adenosyl-L-homocysteine in the mitochondrion. S-adenosyl-L-methionine:3-hexaprenyl-4,5-dihydroxylate O-methyltransferase (EC 1.14.13.-, 2.1.1.114, 2.1.1.201, 2.1.1.64, 2.7.-.-), encoded by YALI0F27247g and YALI0B15664g and YALI0A09042g and YALI0F27313g and YALI0C18205g and YALI0B15884g and YALI0E15224g. PMID 15792955. Reaction included due to orthology and bidirectional BLAST with S. cerevisiae gene, added by getModelFromHomology, manual curated grRules
- 2-oxoadipic acid + L-glutamate ⇌ 2-oxoglutarate + L-2-aminoadipate in the cytoplasm. 2-aminoadipate transaminase (EC 2.6.1.39, 2.6.1.57, 2.6.1.7), encoded by YALI0E08360g or YALI0E20977g or YALI0E28787g. PMID 10714900, 19342587. Reaction included due to orthology and bidirectional BLAST with S. cerevisiae gene, added by getModelFromHomology
- 2-oxoglutarate + L-phenylalanine ⇌ keto-phenylpyruvate + L-glutamate in the cytoplasm. phenylalanine transaminase (EC 2.6.1.39, 2.6.1.57), encoded by YALI0E20977g. PMID 9491082, 9491083. Reaction included due to orthology and bidirectional BLAST with S. cerevisiae gene, added by getModelFromHomology
- 3-(4-hydroxyphenyl)pyruvate + L-glutamate ⇌ 2-oxoglutarate + L-tyrosine in the cytoplasm. tyrosine transaminase (EC 2.6.1.39, 2.6.1.57), encoded by YALI0E20977g. PMID 9491082, 9491083. Reaction included due to orthology and bidirectional BLAST with S. cerevisiae gene, added by getModelFromHomology
- 2-oxoglutarate + L-tryptophan → indole-3-pyruvate + L-glutamate in the cytoplasm. tryptophan transaminase (EC 2.6.1.39, 2.6.1.57), encoded by YALI0E20977g. PMID 9491082, 9491083. Reaction included due to orthology and bidirectional BLAST with S. cerevisiae gene, added by getModelFromHomology

Genes: YALI0E08360g, YALI0E20977g, YALI0E28787g, YALI0F27247g, YALI0B15664g, YALI0A09042g, YALI0F27313g, YALI0C18205g, YALI0B15884g, YALI0E15224g, YALI0F05610g